AGORA2 Clostridium perfringens B str ATCC 3626: Exchange/demand reaction
Organism: Clostridium perfringens B str ATCC 3626
183 reactions and 123 genes.

1. Demand for ATP, Cytosolic (DM_atp_c_)
   ATP + Water -> ADP + proton + hydrogenphosphate  (cytosol)

2. DNA replication (dreplication)
   -> DNA replication  (cytosol)
   Genes: (AC1_RS16675 or WP_004456367.1) and AC1_RS16645 and AC1_RS00895 and AC1_RS09495 and (AC1_RS11025 or I6G60_RS06320 [WP_003458723.1]) and AC1_RS06080 and (topA [WP_003458449.1] or AC1_RS10325) and (WP_003458837.1 or AC1_RS00590 or WP_003455114.1) and AC1_RS00765 and unknown gene and AC1_RS00890 and (WP_003459427.1 or AC1_RS08165 or AC1_RS14495 or AC1_RS13270 or AC1_RS08865 or AC1_RS00105 or WP_003457692.1 or I6G60_RS05790 [WP_003454917.1] or I6G60_RS15025 [WP_003457980.1] or I6G60_RS07005 [WP_003459777.1] or I6G60_RS01735 [WP_003451037.1]) and unknown genes and AC1_RS16650 and (AC1_RS11030 or scpB [WP_003451108.1]) and AC1_RS13030 and AC1_RS10030 and (AC1_RS10170 or AC1_RS04825) and AC1_RS12840 and AC1_RS13035 and (WP_003451049.1 or AC1_RS16670) and unknown gene

3. Protein biosynthesis (pbiosynthesis)
   -> Protein biosynthesis  (cytosol)
   Genes: AC1_RS07470 and AC1_RS14400 and AC1_RS16145 and AC1_RS13680 and AC1_RS00760 and AC1_RS14500 and AC1_RS16125 and AC1_RS05630 and AC1_RS16120 and AC1_RS16025 and unknown gene and AC1_RS16105 and AC1_RS16150 and (AC1_RS13980 or AC1_RS16600) and AC1_RS09240 and AC1_RS12945 and AC1_RS12680 and AC1_RS16640 and AC1_RS16040 and AC1_RS17740 and AC1_RS16170 and AC1_RS16110 and AC1_RS16130 and AC1_RS17150 and unknown gene and AC1_RS01180 and AC1_RS13910 and AC1_RS16595 and AC1_RS13810 and unknown gene and AC1_RS14490 and AC1_RS16140 and unknown gene and AC1_RS06575 and AC1_RS14960 and AC1_RS16620 and AC1_RS05510 and AC1_RS16095 and AC1_RS14935 and AC1_RS08690 and AC1_RS16050 and AC1_RS01190 and AC1_RS12715 and AC1_RS16100 and AC1_RS10190 and AC1_RS00150 and AC1_RS13715 and AC1_RS16135 and AC1_RS16090 and AC1_RS16175 and unknown genes and AC1_RS16085 and AC1_RS00665 and unknown gene and AC1_RS16080 and (AC1_RS08510 or AC1_RS16035) and AC1_RS15710 and AC1_RS14955 and (WP_003458508.1 or WP_003459841.1 or AC1_RS10040 or AC1_RS14030) and (AC1_RS03295 or AC1_RS00215) and AC1_RS16160 and AC1_RS10145 and AC1_RS16155 and unknown gene and AC1_RS16405 and AC1_RS00220 and AC1_RS16045 and AC1_RS16115 and unknown gene and AC1_RS10085 and AC1_RS10210 and AC1_RS16165 and AC1_RS14520 and AC1_RS05715 and AC1_RS16625 and AC1_RS14930

4. RNA transcription (rtranscription)
   -> RNA transcription  (cytosol)
   Genes: AC1_RS16610 and unknown gene and AC1_RS16605 and (AC1_RS14405 or rnpA [WP_003450986.1]) and AC1_RS16030 and unknown genes and AC1_RS13770 and AC1_RS10205 and unknown gene and AC1_RS09280 and (AC1_RS00585 or rpoD [WP_003451215.1]) and (WP_011590937.1 or AC1_RS10160)

Boundary reactions, cytosol, leaves the system: 4-Hydroxy-benzyl alcohol; 5-deoxyribose; 5-Methylthio-D-ribose; Hydroquinone; Biotin; teichuronic acid (GlcA + GalNac, 45 repeating unit).

Boundary reactions, cytosol, both ways: 4,5-dihydroxy-2,3-pentanedione; Produced biomass; Peptidoglycan polymer (n-1 subunits).

Boundary reactions, extracellular space, both ways: 1,5-Diaminopentane; meso-2,6-Diaminoheptanedioate; 4-Aminobutanoate; 5-Aminosalicylic Acid (Mesalamine); 5-Fluorouracil; chenodeoxycholate; lithocholate; taurolithocholate; glycolithocholate; Glycodeoxycholic Acid; 4-Aminobenzoyl-Beta-Alanine; Acetate; Acetaldehyde; N-acetyl-D-glucosamine; N-acetylneuraminate; Adenine; Adenosylcobalamin; D-alanine; L-alanine; L-alanyl-L-aspartate; L-alanyl-L-glutamine; L-alanyl-L-glutamate; L-alanylglycine; L-alanyl-L-histidine; L-alanyl-L-leucine; L-alanyl-L-threonine; L-arabinose; Arabinan; Larch arabinogalactan; Arabinoxylan; Arbutin; L-arginine; L-asparagine; L-aspartate; (R)-3-hydroxybutyrate; Biotin; Butyrate; Balsalazide; calcium(2+); Cob(I)alamin; Cob(II)alamin; cellobiose; L-cysteinylglycine; Cholate; Citrate; Chloride; Carbon dioxide; Co2+; Cu2+; L-cysteine; deoxycholic acid; Dextrin; Gemcitabine; 2,2-Difluorodeoxyuridine; glycochenodeoxycholate; Dimethylamine; 2-deoxy-D-ribose; Ethanolamine; Ethanol; 5-Fluorocytosine; Fe2+; Fe3+; Ferrichrome; Formate; D-Fructose; Fumarate; D-Galactose; galactitol; D-Galacturonate; D-Glucosamine; glycolaldehyde; glycocholate; D-glucose; D-glucuronate; L-glutamate; Glycine; Glycyl-L-asparagine; Glycyl-L-aspartate; glycine betaine; Glycerol; Gly-Cys; Glycyl-L-glutamine; Glycyl-L-glutamate; Glycylleucine; Glycyl-L-methionine; Glycylphenylalanine; Glycylproline; Glycyl-L-tyrosine; proton; Hydrogen; Water; Hydrogen sulfide; L-histidine; Histamine; Hypoxanthine; L-isoleucine; potassium; Kestose (2 fru, 1 glc inulin-type fructo-oligosaccharide); Kestopentaose (4 fru, 1 glc inulin-type fructo-oligosaccharide); Kestotetraose (3 fru, 1 glc inulin-type fructo-oligosaccharide); D-lactate; L-lactate; Lactulose; Lactose; L-leucine; L-lysine; Maltose; Maltohexaose; maltotriose; D-Mannose; mannotriose (beta-1,4); Melibiose; L-methionine; L-methionyl-L-alanine; magnesium; methylammonium; Mn2+; D-Mannitol; Menaquinone 7; Nicotinate; Neoprontosil; Ammonium; NMN; Nitrite; Nitrate; O2; Olsalazine; Ornithine; L-phenylalanine; Protoheme; hydrogenphosphate; (R)-Pantothenate; Propionate; Diphosphate; L-proline; Prontosil; Putrescine; Pyridoxamine; D-ribose; Riboflavin; L-Rhamnose; Salicin; Sulfanilamide; D-glucitol; L-serine; Siroheme; sulfate; Spermidine; Sulfasalazine; starch, structure 1 (1,6-{7[1,4-Glc], 4[1,4-Glc]}).

Boundary reactions, extracellular space, both ways: starch, structure 2 (1,6-{2[1,4-Glc], [1,4-Glc]}); Stachyose; Succinate; Sucrose; Sulfapyridine; 1,2,4-Triaminobenzene; Taurine; taurocholate; taurochenodeoxycholate; Taurodeoxycholic acid; Thiamin; L-threonine; Trehalose; L-tryptophan; L-tyrosine; uracil; Urea; L-valine; aldehydo-D-xylose; Zinc.